One subsystem of Mus musculus (SchroederLabWSU/ecMMU1868-TPS), a genome-scale metabolic model of Mus musculus: 1583 reactions and 54 genes (part 6 of 8).

983. Carnitine O-Acetyltransferase (reversible)
   13Z,16Z,19Z-Docosatrienoylcarnitine + Coenzyme A → 13Z,16Z,19Z-Docosatrienoyl Coenzyme A + L-Carnitine  (mitochondrion)
   Genes: Cpt2

984. HMR 2740
   10Z,13Z,16Z,19Z-Docosatetraenoylcarnitine [cytoplasm] + L-Carnitine [mitochondrion] → 10Z,13Z,16Z,19Z-Docosatetraenoylcarnitine [mitochondrion] + L-Carnitine [cytoplasm]
   Genes: Slc22a19

985. HMR 2740 (reversible)
   10Z,13Z,16Z,19Z-Docosatetraenoylcarnitine [mitochondrion] + L-Carnitine [cytoplasm] → 10Z,13Z,16Z,19Z-Docosatetraenoylcarnitine [cytoplasm] + L-Carnitine [mitochondrion]
   Genes: Slc22a19

986. HMR 2740
   10Z,13Z,16Z,19Z-Docosatetraenoylcarnitine [cytoplasm] + L-Carnitine [mitochondrion] → 10Z,13Z,16Z,19Z-Docosatetraenoylcarnitine [mitochondrion] + L-Carnitine [cytoplasm]
   Genes: Slc22a4

987. HMR 2740 (reversible)
   10Z,13Z,16Z,19Z-Docosatetraenoylcarnitine [mitochondrion] + L-Carnitine [cytoplasm] → 10Z,13Z,16Z,19Z-Docosatetraenoylcarnitine [cytoplasm] + L-Carnitine [mitochondrion]
   Genes: Slc22a4

988. HMR 2740
   10Z,13Z,16Z,19Z-Docosatetraenoylcarnitine [cytoplasm] + L-Carnitine [mitochondrion] → 10Z,13Z,16Z,19Z-Docosatetraenoylcarnitine [mitochondrion] + L-Carnitine [cytoplasm]
   Genes: Slc22a30

989. HMR 2740 (reversible)
   10Z,13Z,16Z,19Z-Docosatetraenoylcarnitine [mitochondrion] + L-Carnitine [cytoplasm] → 10Z,13Z,16Z,19Z-Docosatetraenoylcarnitine [cytoplasm] + L-Carnitine [mitochondrion]
   Genes: Slc22a30

990. HMR 2740
   10Z,13Z,16Z,19Z-Docosatetraenoylcarnitine [cytoplasm] + L-Carnitine [mitochondrion] → 10Z,13Z,16Z,19Z-Docosatetraenoylcarnitine [mitochondrion] + L-Carnitine [cytoplasm]
   Genes: Slc22a26

991. HMR 2740 (reversible)
   10Z,13Z,16Z,19Z-Docosatetraenoylcarnitine [mitochondrion] + L-Carnitine [cytoplasm] → 10Z,13Z,16Z,19Z-Docosatetraenoylcarnitine [cytoplasm] + L-Carnitine [mitochondrion]
   Genes: Slc22a26

992. HMR 2740
   10Z,13Z,16Z,19Z-Docosatetraenoylcarnitine [cytoplasm] + L-Carnitine [mitochondrion] → 10Z,13Z,16Z,19Z-Docosatetraenoylcarnitine [mitochondrion] + L-Carnitine [cytoplasm]
   Genes: Slc22a28

993. HMR 2740 (reversible)
   10Z,13Z,16Z,19Z-Docosatetraenoylcarnitine [mitochondrion] + L-Carnitine [cytoplasm] → 10Z,13Z,16Z,19Z-Docosatetraenoylcarnitine [cytoplasm] + L-Carnitine [mitochondrion]
   Genes: Slc22a28

994. HMR 2740
   10Z,13Z,16Z,19Z-Docosatetraenoylcarnitine [cytoplasm] + L-Carnitine [mitochondrion] → 10Z,13Z,16Z,19Z-Docosatetraenoylcarnitine [mitochondrion] + L-Carnitine [cytoplasm]
   Genes: Slc22a27

995. HMR 2740 (reversible)
   10Z,13Z,16Z,19Z-Docosatetraenoylcarnitine [mitochondrion] + L-Carnitine [cytoplasm] → 10Z,13Z,16Z,19Z-Docosatetraenoylcarnitine [cytoplasm] + L-Carnitine [mitochondrion]
   Genes: Slc22a27

996. HMR 2740
   10Z,13Z,16Z,19Z-Docosatetraenoylcarnitine [cytoplasm] + L-Carnitine [mitochondrion] → 10Z,13Z,16Z,19Z-Docosatetraenoylcarnitine [mitochondrion] + L-Carnitine [cytoplasm]
   Genes: Slc22a29

997. HMR 2740 (reversible)
   10Z,13Z,16Z,19Z-Docosatetraenoylcarnitine [mitochondrion] + L-Carnitine [cytoplasm] → 10Z,13Z,16Z,19Z-Docosatetraenoylcarnitine [cytoplasm] + L-Carnitine [mitochondrion]
   Genes: Slc22a29

998. HMR 2740
   10Z,13Z,16Z,19Z-Docosatetraenoylcarnitine [cytoplasm] + L-Carnitine [mitochondrion] → 10Z,13Z,16Z,19Z-Docosatetraenoylcarnitine [mitochondrion] + L-Carnitine [cytoplasm]
   Genes: Slc22a1

999. HMR 2740 (reversible)
   10Z,13Z,16Z,19Z-Docosatetraenoylcarnitine [mitochondrion] + L-Carnitine [cytoplasm] → 10Z,13Z,16Z,19Z-Docosatetraenoylcarnitine [cytoplasm] + L-Carnitine [mitochondrion]
   Genes: Slc22a1

1000. HMR 2740
   10Z,13Z,16Z,19Z-Docosatetraenoylcarnitine [cytoplasm] + L-Carnitine [mitochondrion] → 10Z,13Z,16Z,19Z-Docosatetraenoylcarnitine [mitochondrion] + L-Carnitine [cytoplasm]
   Genes: Slc25a20

1001. HMR 2740 (reversible)
   10Z,13Z,16Z,19Z-Docosatetraenoylcarnitine [mitochondrion] + L-Carnitine [cytoplasm] → 10Z,13Z,16Z,19Z-Docosatetraenoylcarnitine [cytoplasm] + L-Carnitine [mitochondrion]
   Genes: Slc25a20

1002. HMR 2740
   10Z,13Z,16Z,19Z-Docosatetraenoylcarnitine [cytoplasm] + L-Carnitine [mitochondrion] → 10Z,13Z,16Z,19Z-Docosatetraenoylcarnitine [mitochondrion] + L-Carnitine [cytoplasm]
   Genes: Slc25a29

1003. HMR 2740 (reversible)
   10Z,13Z,16Z,19Z-Docosatetraenoylcarnitine [mitochondrion] + L-Carnitine [cytoplasm] → 10Z,13Z,16Z,19Z-Docosatetraenoylcarnitine [cytoplasm] + L-Carnitine [mitochondrion]
   Genes: Slc25a29

1004. Carnitine O-Acetyltransferase
   10Z,13Z,16Z,19Z-Docosatetraenoyl Coenzyme A + L-Carnitine → 10Z,13Z,16Z,19Z-Docosatetraenoylcarnitine + Coenzyme A  (mitochondrion)
   Genes: Crat

1005. Carnitine O-Acetyltransferase (reversible)
   10Z,13Z,16Z,19Z-Docosatetraenoylcarnitine + Coenzyme A → 10Z,13Z,16Z,19Z-Docosatetraenoyl Coenzyme A + L-Carnitine  (mitochondrion)
   Genes: Crat

1006. Carnitine O-Acetyltransferase
   10Z,13Z,16Z,19Z-Docosatetraenoyl Coenzyme A + L-Carnitine → 10Z,13Z,16Z,19Z-Docosatetraenoylcarnitine + Coenzyme A  (mitochondrion)
   Genes: Cpt2

1007. Carnitine O-Acetyltransferase (reversible)
   10Z,13Z,16Z,19Z-Docosatetraenoylcarnitine + Coenzyme A → 10Z,13Z,16Z,19Z-Docosatetraenoyl Coenzyme A + L-Carnitine  (mitochondrion)
   Genes: Cpt2

1008. HMR 2753 (reversible)
   L-Carnitine [mitochondrion] + 8Z,11Z,14Z-Eicosatrienoylcarnitine [cytoplasm] → L-Carnitine [cytoplasm] + 8Z,11Z,14Z-Eicosatrienoylcarnitine [mitochondrion]
   Genes: Slc22a19

1009. HMR 2753
   L-Carnitine [cytoplasm] + 8Z,11Z,14Z-Eicosatrienoylcarnitine [mitochondrion] → L-Carnitine [mitochondrion] + 8Z,11Z,14Z-Eicosatrienoylcarnitine [cytoplasm]
   Genes: Slc22a19

1010. HMR 2753 (reversible)
   L-Carnitine [mitochondrion] + 8Z,11Z,14Z-Eicosatrienoylcarnitine [cytoplasm] → L-Carnitine [cytoplasm] + 8Z,11Z,14Z-Eicosatrienoylcarnitine [mitochondrion]
   Genes: Slc22a4

1011. HMR 2753
   L-Carnitine [cytoplasm] + 8Z,11Z,14Z-Eicosatrienoylcarnitine [mitochondrion] → L-Carnitine [mitochondrion] + 8Z,11Z,14Z-Eicosatrienoylcarnitine [cytoplasm]
   Genes: Slc22a4

1012. HMR 2753 (reversible)
   L-Carnitine [mitochondrion] + 8Z,11Z,14Z-Eicosatrienoylcarnitine [cytoplasm] → L-Carnitine [cytoplasm] + 8Z,11Z,14Z-Eicosatrienoylcarnitine [mitochondrion]
   Genes: Slc22a30

1013. HMR 2753
   L-Carnitine [cytoplasm] + 8Z,11Z,14Z-Eicosatrienoylcarnitine [mitochondrion] → L-Carnitine [mitochondrion] + 8Z,11Z,14Z-Eicosatrienoylcarnitine [cytoplasm]
   Genes: Slc22a30

1014. HMR 2753 (reversible)
   L-Carnitine [mitochondrion] + 8Z,11Z,14Z-Eicosatrienoylcarnitine [cytoplasm] → L-Carnitine [cytoplasm] + 8Z,11Z,14Z-Eicosatrienoylcarnitine [mitochondrion]
   Genes: Slc22a26

1015. HMR 2753
   L-Carnitine [cytoplasm] + 8Z,11Z,14Z-Eicosatrienoylcarnitine [mitochondrion] → L-Carnitine [mitochondrion] + 8Z,11Z,14Z-Eicosatrienoylcarnitine [cytoplasm]
   Genes: Slc22a26

1016. HMR 2753 (reversible)
   L-Carnitine [mitochondrion] + 8Z,11Z,14Z-Eicosatrienoylcarnitine [cytoplasm] → L-Carnitine [cytoplasm] + 8Z,11Z,14Z-Eicosatrienoylcarnitine [mitochondrion]
   Genes: Slc22a28

1017. HMR 2753
   L-Carnitine [cytoplasm] + 8Z,11Z,14Z-Eicosatrienoylcarnitine [mitochondrion] → L-Carnitine [mitochondrion] + 8Z,11Z,14Z-Eicosatrienoylcarnitine [cytoplasm]
   Genes: Slc22a28

1018. HMR 2753 (reversible)
   L-Carnitine [mitochondrion] + 8Z,11Z,14Z-Eicosatrienoylcarnitine [cytoplasm] → L-Carnitine [cytoplasm] + 8Z,11Z,14Z-Eicosatrienoylcarnitine [mitochondrion]
   Genes: Slc22a27

1019. HMR 2753
   L-Carnitine [cytoplasm] + 8Z,11Z,14Z-Eicosatrienoylcarnitine [mitochondrion] → L-Carnitine [mitochondrion] + 8Z,11Z,14Z-Eicosatrienoylcarnitine [cytoplasm]
   Genes: Slc22a27

1020. HMR 2753 (reversible)
   L-Carnitine [mitochondrion] + 8Z,11Z,14Z-Eicosatrienoylcarnitine [cytoplasm] → L-Carnitine [cytoplasm] + 8Z,11Z,14Z-Eicosatrienoylcarnitine [mitochondrion]
   Genes: Slc22a29

1021. HMR 2753
   L-Carnitine [cytoplasm] + 8Z,11Z,14Z-Eicosatrienoylcarnitine [mitochondrion] → L-Carnitine [mitochondrion] + 8Z,11Z,14Z-Eicosatrienoylcarnitine [cytoplasm]
   Genes: Slc22a29

1022. HMR 2753 (reversible)
   L-Carnitine [mitochondrion] + 8Z,11Z,14Z-Eicosatrienoylcarnitine [cytoplasm] → L-Carnitine [cytoplasm] + 8Z,11Z,14Z-Eicosatrienoylcarnitine [mitochondrion]
   Genes: Slc22a1

1023. HMR 2753
   L-Carnitine [cytoplasm] + 8Z,11Z,14Z-Eicosatrienoylcarnitine [mitochondrion] → L-Carnitine [mitochondrion] + 8Z,11Z,14Z-Eicosatrienoylcarnitine [cytoplasm]
   Genes: Slc22a1

1024. HMR 2753 (reversible)
   L-Carnitine [mitochondrion] + 8Z,11Z,14Z-Eicosatrienoylcarnitine [cytoplasm] → L-Carnitine [cytoplasm] + 8Z,11Z,14Z-Eicosatrienoylcarnitine [mitochondrion]
   Genes: Slc25a20

1025. HMR 2753
   L-Carnitine [cytoplasm] + 8Z,11Z,14Z-Eicosatrienoylcarnitine [mitochondrion] → L-Carnitine [mitochondrion] + 8Z,11Z,14Z-Eicosatrienoylcarnitine [cytoplasm]
   Genes: Slc25a20

1026. HMR 2753 (reversible)
   L-Carnitine [mitochondrion] + 8Z,11Z,14Z-Eicosatrienoylcarnitine [cytoplasm] → L-Carnitine [cytoplasm] + 8Z,11Z,14Z-Eicosatrienoylcarnitine [mitochondrion]
   Genes: Slc25a29

1027. HMR 2753
   L-Carnitine [cytoplasm] + 8Z,11Z,14Z-Eicosatrienoylcarnitine [mitochondrion] → L-Carnitine [mitochondrion] + 8Z,11Z,14Z-Eicosatrienoylcarnitine [cytoplasm]
   Genes: Slc25a29

1028. HMR 2757 (reversible)
   C20:4 Carnitine [cytoplasm] + L-Carnitine [mitochondrion] → C20:4 Carnitine [mitochondrion] + L-Carnitine [cytoplasm]
   Genes: Slc22a19

1029. HMR 2757
   C20:4 Carnitine [mitochondrion] + L-Carnitine [cytoplasm] → C20:4 Carnitine [cytoplasm] + L-Carnitine [mitochondrion]
   Genes: Slc22a19

1030. HMR 2757 (reversible)
   C20:4 Carnitine [cytoplasm] + L-Carnitine [mitochondrion] → C20:4 Carnitine [mitochondrion] + L-Carnitine [cytoplasm]
   Genes: Slc22a4

1031. HMR 2757
   C20:4 Carnitine [mitochondrion] + L-Carnitine [cytoplasm] → C20:4 Carnitine [cytoplasm] + L-Carnitine [mitochondrion]
   Genes: Slc22a4

1032. HMR 2757 (reversible)
   C20:4 Carnitine [cytoplasm] + L-Carnitine [mitochondrion] → C20:4 Carnitine [mitochondrion] + L-Carnitine [cytoplasm]
   Genes: Slc22a30

1033. HMR 2757
   C20:4 Carnitine [mitochondrion] + L-Carnitine [cytoplasm] → C20:4 Carnitine [cytoplasm] + L-Carnitine [mitochondrion]
   Genes: Slc22a30

1034. HMR 2757 (reversible)
   C20:4 Carnitine [cytoplasm] + L-Carnitine [mitochondrion] → C20:4 Carnitine [mitochondrion] + L-Carnitine [cytoplasm]
   Genes: Slc22a26

1035. HMR 2757
   C20:4 Carnitine [mitochondrion] + L-Carnitine [cytoplasm] → C20:4 Carnitine [cytoplasm] + L-Carnitine [mitochondrion]
   Genes: Slc22a26

1036. HMR 2757 (reversible)
   C20:4 Carnitine [cytoplasm] + L-Carnitine [mitochondrion] → C20:4 Carnitine [mitochondrion] + L-Carnitine [cytoplasm]
   Genes: Slc22a28

1037. HMR 2757
   C20:4 Carnitine [mitochondrion] + L-Carnitine [cytoplasm] → C20:4 Carnitine [cytoplasm] + L-Carnitine [mitochondrion]
   Genes: Slc22a28

1038. HMR 2757 (reversible)
   C20:4 Carnitine [cytoplasm] + L-Carnitine [mitochondrion] → C20:4 Carnitine [mitochondrion] + L-Carnitine [cytoplasm]
   Genes: Slc22a27

1039. HMR 2757
   C20:4 Carnitine [mitochondrion] + L-Carnitine [cytoplasm] → C20:4 Carnitine [cytoplasm] + L-Carnitine [mitochondrion]
   Genes: Slc22a27

1040. HMR 2757 (reversible)
   C20:4 Carnitine [cytoplasm] + L-Carnitine [mitochondrion] → C20:4 Carnitine [mitochondrion] + L-Carnitine [cytoplasm]
   Genes: Slc22a29

1041. HMR 2757
   C20:4 Carnitine [mitochondrion] + L-Carnitine [cytoplasm] → C20:4 Carnitine [cytoplasm] + L-Carnitine [mitochondrion]
   Genes: Slc22a29

1042. HMR 2757 (reversible)
   C20:4 Carnitine [cytoplasm] + L-Carnitine [mitochondrion] → C20:4 Carnitine [mitochondrion] + L-Carnitine [cytoplasm]
   Genes: Slc22a1

1043. HMR 2757
   C20:4 Carnitine [mitochondrion] + L-Carnitine [cytoplasm] → C20:4 Carnitine [cytoplasm] + L-Carnitine [mitochondrion]
   Genes: Slc22a1

1044. HMR 2757 (reversible)
   C20:4 Carnitine [cytoplasm] + L-Carnitine [mitochondrion] → C20:4 Carnitine [mitochondrion] + L-Carnitine [cytoplasm]
   Genes: Slc25a20

1045. HMR 2757
   C20:4 Carnitine [mitochondrion] + L-Carnitine [cytoplasm] → C20:4 Carnitine [cytoplasm] + L-Carnitine [mitochondrion]
   Genes: Slc25a20

1046. HMR 2757 (reversible)
   C20:4 Carnitine [cytoplasm] + L-Carnitine [mitochondrion] → C20:4 Carnitine [mitochondrion] + L-Carnitine [cytoplasm]
   Genes: Slc25a29

1047. HMR 2757
   C20:4 Carnitine [mitochondrion] + L-Carnitine [cytoplasm] → C20:4 Carnitine [cytoplasm] + L-Carnitine [mitochondrion]
   Genes: Slc25a29

1048. HMR 2760 (reversible)
   Ocosatetraenoylcarnitine [cytoplasm] + L-Carnitine [mitochondrion] → Ocosatetraenoylcarnitine [mitochondrion] + L-Carnitine [cytoplasm]
   Genes: Slc22a19

1049. HMR 2760
   Ocosatetraenoylcarnitine [mitochondrion] + L-Carnitine [cytoplasm] → Ocosatetraenoylcarnitine [cytoplasm] + L-Carnitine [mitochondrion]
   Genes: Slc22a19

1050. HMR 2760 (reversible)
   Ocosatetraenoylcarnitine [cytoplasm] + L-Carnitine [mitochondrion] → Ocosatetraenoylcarnitine [mitochondrion] + L-Carnitine [cytoplasm]
   Genes: Slc22a4

1051. HMR 2760
   Ocosatetraenoylcarnitine [mitochondrion] + L-Carnitine [cytoplasm] → Ocosatetraenoylcarnitine [cytoplasm] + L-Carnitine [mitochondrion]
   Genes: Slc22a4

1052. HMR 2760 (reversible)
   Ocosatetraenoylcarnitine [cytoplasm] + L-Carnitine [mitochondrion] → Ocosatetraenoylcarnitine [mitochondrion] + L-Carnitine [cytoplasm]
   Genes: Slc22a30

1053. HMR 2760
   Ocosatetraenoylcarnitine [mitochondrion] + L-Carnitine [cytoplasm] → Ocosatetraenoylcarnitine [cytoplasm] + L-Carnitine [mitochondrion]
   Genes: Slc22a30

1054. HMR 2760 (reversible)
   Ocosatetraenoylcarnitine [cytoplasm] + L-Carnitine [mitochondrion] → Ocosatetraenoylcarnitine [mitochondrion] + L-Carnitine [cytoplasm]
   Genes: Slc22a26

1055. HMR 2760
   Ocosatetraenoylcarnitine [mitochondrion] + L-Carnitine [cytoplasm] → Ocosatetraenoylcarnitine [cytoplasm] + L-Carnitine [mitochondrion]
   Genes: Slc22a26

1056. HMR 2760 (reversible)
   Ocosatetraenoylcarnitine [cytoplasm] + L-Carnitine [mitochondrion] → Ocosatetraenoylcarnitine [mitochondrion] + L-Carnitine [cytoplasm]
   Genes: Slc22a28

1057. HMR 2760
   Ocosatetraenoylcarnitine [mitochondrion] + L-Carnitine [cytoplasm] → Ocosatetraenoylcarnitine [cytoplasm] + L-Carnitine [mitochondrion]
   Genes: Slc22a28

1058. HMR 2760 (reversible)
   Ocosatetraenoylcarnitine [cytoplasm] + L-Carnitine [mitochondrion] → Ocosatetraenoylcarnitine [mitochondrion] + L-Carnitine [cytoplasm]
   Genes: Slc22a27

1059. HMR 2760
   Ocosatetraenoylcarnitine [mitochondrion] + L-Carnitine [cytoplasm] → Ocosatetraenoylcarnitine [cytoplasm] + L-Carnitine [mitochondrion]
   Genes: Slc22a27

1060. HMR 2760 (reversible)
   Ocosatetraenoylcarnitine [cytoplasm] + L-Carnitine [mitochondrion] → Ocosatetraenoylcarnitine [mitochondrion] + L-Carnitine [cytoplasm]
   Genes: Slc22a29

1061. HMR 2760
   Ocosatetraenoylcarnitine [mitochondrion] + L-Carnitine [cytoplasm] → Ocosatetraenoylcarnitine [cytoplasm] + L-Carnitine [mitochondrion]
   Genes: Slc22a29

1062. HMR 2760 (reversible)
   Ocosatetraenoylcarnitine [cytoplasm] + L-Carnitine [mitochondrion] → Ocosatetraenoylcarnitine [mitochondrion] + L-Carnitine [cytoplasm]
   Genes: Slc22a1

1063. HMR 2760
   Ocosatetraenoylcarnitine [mitochondrion] + L-Carnitine [cytoplasm] → Ocosatetraenoylcarnitine [cytoplasm] + L-Carnitine [mitochondrion]
   Genes: Slc22a1

1064. HMR 2760 (reversible)
   Ocosatetraenoylcarnitine [cytoplasm] + L-Carnitine [mitochondrion] → Ocosatetraenoylcarnitine [mitochondrion] + L-Carnitine [cytoplasm]
   Genes: Slc25a20

1065. HMR 2760
   Ocosatetraenoylcarnitine [mitochondrion] + L-Carnitine [cytoplasm] → Ocosatetraenoylcarnitine [cytoplasm] + L-Carnitine [mitochondrion]
   Genes: Slc25a20

1066. HMR 2760 (reversible)
   Ocosatetraenoylcarnitine [cytoplasm] + L-Carnitine [mitochondrion] → Ocosatetraenoylcarnitine [mitochondrion] + L-Carnitine [cytoplasm]
   Genes: Slc25a29

1067. HMR 2760
   Ocosatetraenoylcarnitine [mitochondrion] + L-Carnitine [cytoplasm] → Ocosatetraenoylcarnitine [cytoplasm] + L-Carnitine [mitochondrion]
   Genes: Slc25a29

1068. HMR 2764
   L-Carnitine [mitochondrion] + 4Z,7Z,10Z,13Z,16Z-Docosapentaenoylcarnitine [cytoplasm] → L-Carnitine [cytoplasm] + 4Z,7Z,10Z,13Z,16Z-Docosapentaenoylcarnitine [mitochondrion]
   Genes: Slc22a19

1069. HMR 2764 (reversible)
   L-Carnitine [cytoplasm] + 4Z,7Z,10Z,13Z,16Z-Docosapentaenoylcarnitine [mitochondrion] → L-Carnitine [mitochondrion] + 4Z,7Z,10Z,13Z,16Z-Docosapentaenoylcarnitine [cytoplasm]
   Genes: Slc22a19

1070. HMR 2764
   L-Carnitine [mitochondrion] + 4Z,7Z,10Z,13Z,16Z-Docosapentaenoylcarnitine [cytoplasm] → L-Carnitine [cytoplasm] + 4Z,7Z,10Z,13Z,16Z-Docosapentaenoylcarnitine [mitochondrion]
   Genes: Slc22a4

1071. HMR 2764 (reversible)
   L-Carnitine [cytoplasm] + 4Z,7Z,10Z,13Z,16Z-Docosapentaenoylcarnitine [mitochondrion] → L-Carnitine [mitochondrion] + 4Z,7Z,10Z,13Z,16Z-Docosapentaenoylcarnitine [cytoplasm]
   Genes: Slc22a4

1072. HMR 2764
   L-Carnitine [mitochondrion] + 4Z,7Z,10Z,13Z,16Z-Docosapentaenoylcarnitine [cytoplasm] → L-Carnitine [cytoplasm] + 4Z,7Z,10Z,13Z,16Z-Docosapentaenoylcarnitine [mitochondrion]
   Genes: Slc22a30

1073. HMR 2764 (reversible)
   L-Carnitine [cytoplasm] + 4Z,7Z,10Z,13Z,16Z-Docosapentaenoylcarnitine [mitochondrion] → L-Carnitine [mitochondrion] + 4Z,7Z,10Z,13Z,16Z-Docosapentaenoylcarnitine [cytoplasm]
   Genes: Slc22a30

1074. HMR 2764
   L-Carnitine [mitochondrion] + 4Z,7Z,10Z,13Z,16Z-Docosapentaenoylcarnitine [cytoplasm] → L-Carnitine [cytoplasm] + 4Z,7Z,10Z,13Z,16Z-Docosapentaenoylcarnitine [mitochondrion]
   Genes: Slc22a26

1075. HMR 2764 (reversible)
   L-Carnitine [cytoplasm] + 4Z,7Z,10Z,13Z,16Z-Docosapentaenoylcarnitine [mitochondrion] → L-Carnitine [mitochondrion] + 4Z,7Z,10Z,13Z,16Z-Docosapentaenoylcarnitine [cytoplasm]
   Genes: Slc22a26

1076. HMR 2764
   L-Carnitine [mitochondrion] + 4Z,7Z,10Z,13Z,16Z-Docosapentaenoylcarnitine [cytoplasm] → L-Carnitine [cytoplasm] + 4Z,7Z,10Z,13Z,16Z-Docosapentaenoylcarnitine [mitochondrion]
   Genes: Slc22a28

1077. HMR 2764 (reversible)
   L-Carnitine [cytoplasm] + 4Z,7Z,10Z,13Z,16Z-Docosapentaenoylcarnitine [mitochondrion] → L-Carnitine [mitochondrion] + 4Z,7Z,10Z,13Z,16Z-Docosapentaenoylcarnitine [cytoplasm]
   Genes: Slc22a28

1078. HMR 2764
   L-Carnitine [mitochondrion] + 4Z,7Z,10Z,13Z,16Z-Docosapentaenoylcarnitine [cytoplasm] → L-Carnitine [cytoplasm] + 4Z,7Z,10Z,13Z,16Z-Docosapentaenoylcarnitine [mitochondrion]
   Genes: Slc22a27

1079. HMR 2764 (reversible)
   L-Carnitine [cytoplasm] + 4Z,7Z,10Z,13Z,16Z-Docosapentaenoylcarnitine [mitochondrion] → L-Carnitine [mitochondrion] + 4Z,7Z,10Z,13Z,16Z-Docosapentaenoylcarnitine [cytoplasm]
   Genes: Slc22a27

1080. HMR 2764
   L-Carnitine [mitochondrion] + 4Z,7Z,10Z,13Z,16Z-Docosapentaenoylcarnitine [cytoplasm] → L-Carnitine [cytoplasm] + 4Z,7Z,10Z,13Z,16Z-Docosapentaenoylcarnitine [mitochondrion]
   Genes: Slc22a29

1081. HMR 2764 (reversible)
   L-Carnitine [cytoplasm] + 4Z,7Z,10Z,13Z,16Z-Docosapentaenoylcarnitine [mitochondrion] → L-Carnitine [mitochondrion] + 4Z,7Z,10Z,13Z,16Z-Docosapentaenoylcarnitine [cytoplasm]
   Genes: Slc22a29

1082. HMR 2764
   L-Carnitine [mitochondrion] + 4Z,7Z,10Z,13Z,16Z-Docosapentaenoylcarnitine [cytoplasm] → L-Carnitine [cytoplasm] + 4Z,7Z,10Z,13Z,16Z-Docosapentaenoylcarnitine [mitochondrion]
   Genes: Slc22a1

1083. HMR 2764 (reversible)
   L-Carnitine [cytoplasm] + 4Z,7Z,10Z,13Z,16Z-Docosapentaenoylcarnitine [mitochondrion] → L-Carnitine [mitochondrion] + 4Z,7Z,10Z,13Z,16Z-Docosapentaenoylcarnitine [cytoplasm]
   Genes: Slc22a1

1084. HMR 2764
   L-Carnitine [mitochondrion] + 4Z,7Z,10Z,13Z,16Z-Docosapentaenoylcarnitine [cytoplasm] → L-Carnitine [cytoplasm] + 4Z,7Z,10Z,13Z,16Z-Docosapentaenoylcarnitine [mitochondrion]
   Genes: Slc25a20

1085. HMR 2764 (reversible)
   L-Carnitine [cytoplasm] + 4Z,7Z,10Z,13Z,16Z-Docosapentaenoylcarnitine [mitochondrion] → L-Carnitine [mitochondrion] + 4Z,7Z,10Z,13Z,16Z-Docosapentaenoylcarnitine [cytoplasm]
   Genes: Slc25a20

1086. HMR 2764
   L-Carnitine [mitochondrion] + 4Z,7Z,10Z,13Z,16Z-Docosapentaenoylcarnitine [cytoplasm] → L-Carnitine [cytoplasm] + 4Z,7Z,10Z,13Z,16Z-Docosapentaenoylcarnitine [mitochondrion]
   Genes: Slc25a29

1087. HMR 2764 (reversible)
   L-Carnitine [cytoplasm] + 4Z,7Z,10Z,13Z,16Z-Docosapentaenoylcarnitine [mitochondrion] → L-Carnitine [mitochondrion] + 4Z,7Z,10Z,13Z,16Z-Docosapentaenoylcarnitine [cytoplasm]
   Genes: Slc25a29

1088. HMR 2769 (reversible)
   11Z,14Z-Eicosadienoylcarnitine [cytoplasm] + L-Carnitine [mitochondrion] → 11Z,14Z-Eicosadienoylcarnitine [mitochondrion] + L-Carnitine [cytoplasm]
   Genes: Slc22a19

1089. HMR 2769
   11Z,14Z-Eicosadienoylcarnitine [mitochondrion] + L-Carnitine [cytoplasm] → 11Z,14Z-Eicosadienoylcarnitine [cytoplasm] + L-Carnitine [mitochondrion]
   Genes: Slc22a19

1090. HMR 2769 (reversible)
   11Z,14Z-Eicosadienoylcarnitine [cytoplasm] + L-Carnitine [mitochondrion] → 11Z,14Z-Eicosadienoylcarnitine [mitochondrion] + L-Carnitine [cytoplasm]
   Genes: Slc22a4

1091. HMR 2769
   11Z,14Z-Eicosadienoylcarnitine [mitochondrion] + L-Carnitine [cytoplasm] → 11Z,14Z-Eicosadienoylcarnitine [cytoplasm] + L-Carnitine [mitochondrion]
   Genes: Slc22a4

1092. HMR 2769 (reversible)
   11Z,14Z-Eicosadienoylcarnitine [cytoplasm] + L-Carnitine [mitochondrion] → 11Z,14Z-Eicosadienoylcarnitine [mitochondrion] + L-Carnitine [cytoplasm]
   Genes: Slc22a30

1093. HMR 2769
   11Z,14Z-Eicosadienoylcarnitine [mitochondrion] + L-Carnitine [cytoplasm] → 11Z,14Z-Eicosadienoylcarnitine [cytoplasm] + L-Carnitine [mitochondrion]
   Genes: Slc22a30

1094. HMR 2769 (reversible)
   11Z,14Z-Eicosadienoylcarnitine [cytoplasm] + L-Carnitine [mitochondrion] → 11Z,14Z-Eicosadienoylcarnitine [mitochondrion] + L-Carnitine [cytoplasm]
   Genes: Slc22a26

1095. HMR 2769
   11Z,14Z-Eicosadienoylcarnitine [mitochondrion] + L-Carnitine [cytoplasm] → 11Z,14Z-Eicosadienoylcarnitine [cytoplasm] + L-Carnitine [mitochondrion]
   Genes: Slc22a26

1096. HMR 2769 (reversible)
   11Z,14Z-Eicosadienoylcarnitine [cytoplasm] + L-Carnitine [mitochondrion] → 11Z,14Z-Eicosadienoylcarnitine [mitochondrion] + L-Carnitine [cytoplasm]
   Genes: Slc22a28

1097. HMR 2769
   11Z,14Z-Eicosadienoylcarnitine [mitochondrion] + L-Carnitine [cytoplasm] → 11Z,14Z-Eicosadienoylcarnitine [cytoplasm] + L-Carnitine [mitochondrion]
   Genes: Slc22a28

1098. HMR 2769 (reversible)
   11Z,14Z-Eicosadienoylcarnitine [cytoplasm] + L-Carnitine [mitochondrion] → 11Z,14Z-Eicosadienoylcarnitine [mitochondrion] + L-Carnitine [cytoplasm]
   Genes: Slc22a27

1099. HMR 2769
   11Z,14Z-Eicosadienoylcarnitine [mitochondrion] + L-Carnitine [cytoplasm] → 11Z,14Z-Eicosadienoylcarnitine [cytoplasm] + L-Carnitine [mitochondrion]
   Genes: Slc22a27

1100. HMR 2769 (reversible)
   11Z,14Z-Eicosadienoylcarnitine [cytoplasm] + L-Carnitine [mitochondrion] → 11Z,14Z-Eicosadienoylcarnitine [mitochondrion] + L-Carnitine [cytoplasm]
   Genes: Slc22a29

1101. HMR 2769
   11Z,14Z-Eicosadienoylcarnitine [mitochondrion] + L-Carnitine [cytoplasm] → 11Z,14Z-Eicosadienoylcarnitine [cytoplasm] + L-Carnitine [mitochondrion]
   Genes: Slc22a29

1102. HMR 2769 (reversible)
   11Z,14Z-Eicosadienoylcarnitine [cytoplasm] + L-Carnitine [mitochondrion] → 11Z,14Z-Eicosadienoylcarnitine [mitochondrion] + L-Carnitine [cytoplasm]
   Genes: Slc22a1

1103. HMR 2769
   11Z,14Z-Eicosadienoylcarnitine [mitochondrion] + L-Carnitine [cytoplasm] → 11Z,14Z-Eicosadienoylcarnitine [cytoplasm] + L-Carnitine [mitochondrion]
   Genes: Slc22a1

1104. HMR 2769 (reversible)
   11Z,14Z-Eicosadienoylcarnitine [cytoplasm] + L-Carnitine [mitochondrion] → 11Z,14Z-Eicosadienoylcarnitine [mitochondrion] + L-Carnitine [cytoplasm]
   Genes: Slc25a20

1105. HMR 2769
   11Z,14Z-Eicosadienoylcarnitine [mitochondrion] + L-Carnitine [cytoplasm] → 11Z,14Z-Eicosadienoylcarnitine [cytoplasm] + L-Carnitine [mitochondrion]
   Genes: Slc25a20

1106. HMR 2769 (reversible)
   11Z,14Z-Eicosadienoylcarnitine [cytoplasm] + L-Carnitine [mitochondrion] → 11Z,14Z-Eicosadienoylcarnitine [mitochondrion] + L-Carnitine [cytoplasm]
   Genes: Slc25a29

1107. HMR 2769
   11Z,14Z-Eicosadienoylcarnitine [mitochondrion] + L-Carnitine [cytoplasm] → 11Z,14Z-Eicosadienoylcarnitine [cytoplasm] + L-Carnitine [mitochondrion]
   Genes: Slc25a29

1108. Carnitine O-Acetyltransferase
   (11Z,14Z)-Icosadienoyl Coenzyme A + L-Carnitine → 11Z,14Z-Eicosadienoylcarnitine + Coenzyme A  (mitochondrion)
   Genes: Crat

1109. Carnitine O-Acetyltransferase (reversible)
   11Z,14Z-Eicosadienoylcarnitine + Coenzyme A → (11Z,14Z)-Icosadienoyl Coenzyme A + L-Carnitine  (mitochondrion)
   Genes: Crat

1110. Carnitine O-Acetyltransferase
   (11Z,14Z)-Icosadienoyl Coenzyme A + L-Carnitine → 11Z,14Z-Eicosadienoylcarnitine + Coenzyme A  (mitochondrion)
   Genes: Cpt2

1111. Carnitine O-Acetyltransferase (reversible)
   11Z,14Z-Eicosadienoylcarnitine + Coenzyme A → (11Z,14Z)-Icosadienoyl Coenzyme A + L-Carnitine  (mitochondrion)
   Genes: Cpt2

1112. HMR 2772
   13Z,16Z-Docosadienoylcarnitine [cytoplasm] + L-Carnitine [mitochondrion] → 13Z,16Z-Docosadienoylcarnitine [mitochondrion] + L-Carnitine [cytoplasm]
   Genes: Slc22a19

1113. HMR 2772 (reversible)
   13Z,16Z-Docosadienoylcarnitine [mitochondrion] + L-Carnitine [cytoplasm] → 13Z,16Z-Docosadienoylcarnitine [cytoplasm] + L-Carnitine [mitochondrion]
   Genes: Slc22a19

1114. HMR 2772
   13Z,16Z-Docosadienoylcarnitine [cytoplasm] + L-Carnitine [mitochondrion] → 13Z,16Z-Docosadienoylcarnitine [mitochondrion] + L-Carnitine [cytoplasm]
   Genes: Slc22a4

1115. HMR 2772 (reversible)
   13Z,16Z-Docosadienoylcarnitine [mitochondrion] + L-Carnitine [cytoplasm] → 13Z,16Z-Docosadienoylcarnitine [cytoplasm] + L-Carnitine [mitochondrion]
   Genes: Slc22a4

1116. HMR 2772
   13Z,16Z-Docosadienoylcarnitine [cytoplasm] + L-Carnitine [mitochondrion] → 13Z,16Z-Docosadienoylcarnitine [mitochondrion] + L-Carnitine [cytoplasm]
   Genes: Slc22a30

1117. HMR 2772 (reversible)
   13Z,16Z-Docosadienoylcarnitine [mitochondrion] + L-Carnitine [cytoplasm] → 13Z,16Z-Docosadienoylcarnitine [cytoplasm] + L-Carnitine [mitochondrion]
   Genes: Slc22a30

1118. HMR 2772
   13Z,16Z-Docosadienoylcarnitine [cytoplasm] + L-Carnitine [mitochondrion] → 13Z,16Z-Docosadienoylcarnitine [mitochondrion] + L-Carnitine [cytoplasm]
   Genes: Slc22a26

1119. HMR 2772 (reversible)
   13Z,16Z-Docosadienoylcarnitine [mitochondrion] + L-Carnitine [cytoplasm] → 13Z,16Z-Docosadienoylcarnitine [cytoplasm] + L-Carnitine [mitochondrion]
   Genes: Slc22a26

1120. HMR 2772
   13Z,16Z-Docosadienoylcarnitine [cytoplasm] + L-Carnitine [mitochondrion] → 13Z,16Z-Docosadienoylcarnitine [mitochondrion] + L-Carnitine [cytoplasm]
   Genes: Slc22a28

1121. HMR 2772 (reversible)
   13Z,16Z-Docosadienoylcarnitine [mitochondrion] + L-Carnitine [cytoplasm] → 13Z,16Z-Docosadienoylcarnitine [cytoplasm] + L-Carnitine [mitochondrion]
   Genes: Slc22a28

1122. HMR 2772
   13Z,16Z-Docosadienoylcarnitine [cytoplasm] + L-Carnitine [mitochondrion] → 13Z,16Z-Docosadienoylcarnitine [mitochondrion] + L-Carnitine [cytoplasm]
   Genes: Slc22a27

1123. HMR 2772 (reversible)
   13Z,16Z-Docosadienoylcarnitine [mitochondrion] + L-Carnitine [cytoplasm] → 13Z,16Z-Docosadienoylcarnitine [cytoplasm] + L-Carnitine [mitochondrion]
   Genes: Slc22a27

1124. HMR 2772
   13Z,16Z-Docosadienoylcarnitine [cytoplasm] + L-Carnitine [mitochondrion] → 13Z,16Z-Docosadienoylcarnitine [mitochondrion] + L-Carnitine [cytoplasm]
   Genes: Slc22a29

1125. HMR 2772 (reversible)
   13Z,16Z-Docosadienoylcarnitine [mitochondrion] + L-Carnitine [cytoplasm] → 13Z,16Z-Docosadienoylcarnitine [cytoplasm] + L-Carnitine [mitochondrion]
   Genes: Slc22a29

1126. HMR 2772
   13Z,16Z-Docosadienoylcarnitine [cytoplasm] + L-Carnitine [mitochondrion] → 13Z,16Z-Docosadienoylcarnitine [mitochondrion] + L-Carnitine [cytoplasm]
   Genes: Slc22a1

1127. HMR 2772 (reversible)
   13Z,16Z-Docosadienoylcarnitine [mitochondrion] + L-Carnitine [cytoplasm] → 13Z,16Z-Docosadienoylcarnitine [cytoplasm] + L-Carnitine [mitochondrion]
   Genes: Slc22a1

1128. HMR 2772
   13Z,16Z-Docosadienoylcarnitine [cytoplasm] + L-Carnitine [mitochondrion] → 13Z,16Z-Docosadienoylcarnitine [mitochondrion] + L-Carnitine [cytoplasm]
   Genes: Slc25a20

1129. HMR 2772 (reversible)
   13Z,16Z-Docosadienoylcarnitine [mitochondrion] + L-Carnitine [cytoplasm] → 13Z,16Z-Docosadienoylcarnitine [cytoplasm] + L-Carnitine [mitochondrion]
   Genes: Slc25a20

1130. HMR 2772
   13Z,16Z-Docosadienoylcarnitine [cytoplasm] + L-Carnitine [mitochondrion] → 13Z,16Z-Docosadienoylcarnitine [mitochondrion] + L-Carnitine [cytoplasm]
   Genes: Slc25a29

1131. HMR 2772 (reversible)
   13Z,16Z-Docosadienoylcarnitine [mitochondrion] + L-Carnitine [cytoplasm] → 13Z,16Z-Docosadienoylcarnitine [cytoplasm] + L-Carnitine [mitochondrion]
   Genes: Slc25a29

1132. Carnitine O-Acetyltransferase
   13Z,16Z-Docosadienoyl Coenzyme A + L-Carnitine → 13Z,16Z-Docosadienoylcarnitine + Coenzyme A + Proton  (mitochondrion)
   Genes: Crat

1133. Carnitine O-Acetyltransferase (reversible)
   13Z,16Z-Docosadienoylcarnitine + Coenzyme A + Proton → 13Z,16Z-Docosadienoyl Coenzyme A + L-Carnitine  (mitochondrion)
   Genes: Crat

1134. Carnitine O-Acetyltransferase
   13Z,16Z-Docosadienoyl Coenzyme A + L-Carnitine → 13Z,16Z-Docosadienoylcarnitine + Coenzyme A + Proton  (mitochondrion)
   Genes: Cpt2

1135. Carnitine O-Acetyltransferase (reversible)
   13Z,16Z-Docosadienoylcarnitine + Coenzyme A + Proton → 13Z,16Z-Docosadienoyl Coenzyme A + L-Carnitine  (mitochondrion)
   Genes: Cpt2

1136. HMR 2775
   10Z,13Z,16Z-Docosatrienoylcarnitine [cytoplasm] + L-Carnitine [mitochondrion] → 10Z,13Z,16Z-Docosatrienoylcarnitine [mitochondrion] + L-Carnitine [cytoplasm]
   Genes: Slc22a19

1137. HMR 2775 (reversible)
   10Z,13Z,16Z-Docosatrienoylcarnitine [mitochondrion] + L-Carnitine [cytoplasm] → 10Z,13Z,16Z-Docosatrienoylcarnitine [cytoplasm] + L-Carnitine [mitochondrion]
   Genes: Slc22a19

1138. HMR 2775
   10Z,13Z,16Z-Docosatrienoylcarnitine [cytoplasm] + L-Carnitine [mitochondrion] → 10Z,13Z,16Z-Docosatrienoylcarnitine [mitochondrion] + L-Carnitine [cytoplasm]
   Genes: Slc22a4

1139. HMR 2775 (reversible)
   10Z,13Z,16Z-Docosatrienoylcarnitine [mitochondrion] + L-Carnitine [cytoplasm] → 10Z,13Z,16Z-Docosatrienoylcarnitine [cytoplasm] + L-Carnitine [mitochondrion]
   Genes: Slc22a4

1140. HMR 2775
   10Z,13Z,16Z-Docosatrienoylcarnitine [cytoplasm] + L-Carnitine [mitochondrion] → 10Z,13Z,16Z-Docosatrienoylcarnitine [mitochondrion] + L-Carnitine [cytoplasm]
   Genes: Slc22a30

1141. HMR 2775 (reversible)
   10Z,13Z,16Z-Docosatrienoylcarnitine [mitochondrion] + L-Carnitine [cytoplasm] → 10Z,13Z,16Z-Docosatrienoylcarnitine [cytoplasm] + L-Carnitine [mitochondrion]
   Genes: Slc22a30

1142. HMR 2775
   10Z,13Z,16Z-Docosatrienoylcarnitine [cytoplasm] + L-Carnitine [mitochondrion] → 10Z,13Z,16Z-Docosatrienoylcarnitine [mitochondrion] + L-Carnitine [cytoplasm]
   Genes: Slc22a26

1143. HMR 2775 (reversible)
   10Z,13Z,16Z-Docosatrienoylcarnitine [mitochondrion] + L-Carnitine [cytoplasm] → 10Z,13Z,16Z-Docosatrienoylcarnitine [cytoplasm] + L-Carnitine [mitochondrion]
   Genes: Slc22a26

1144. HMR 2775
   10Z,13Z,16Z-Docosatrienoylcarnitine [cytoplasm] + L-Carnitine [mitochondrion] → 10Z,13Z,16Z-Docosatrienoylcarnitine [mitochondrion] + L-Carnitine [cytoplasm]
   Genes: Slc22a28

1145. HMR 2775 (reversible)
   10Z,13Z,16Z-Docosatrienoylcarnitine [mitochondrion] + L-Carnitine [cytoplasm] → 10Z,13Z,16Z-Docosatrienoylcarnitine [cytoplasm] + L-Carnitine [mitochondrion]
   Genes: Slc22a28

1146. HMR 2775
   10Z,13Z,16Z-Docosatrienoylcarnitine [cytoplasm] + L-Carnitine [mitochondrion] → 10Z,13Z,16Z-Docosatrienoylcarnitine [mitochondrion] + L-Carnitine [cytoplasm]
   Genes: Slc22a27

1147. HMR 2775 (reversible)
   10Z,13Z,16Z-Docosatrienoylcarnitine [mitochondrion] + L-Carnitine [cytoplasm] → 10Z,13Z,16Z-Docosatrienoylcarnitine [cytoplasm] + L-Carnitine [mitochondrion]
   Genes: Slc22a27

1148. HMR 2775
   10Z,13Z,16Z-Docosatrienoylcarnitine [cytoplasm] + L-Carnitine [mitochondrion] → 10Z,13Z,16Z-Docosatrienoylcarnitine [mitochondrion] + L-Carnitine [cytoplasm]
   Genes: Slc22a29

1149. HMR 2775 (reversible)
   10Z,13Z,16Z-Docosatrienoylcarnitine [mitochondrion] + L-Carnitine [cytoplasm] → 10Z,13Z,16Z-Docosatrienoylcarnitine [cytoplasm] + L-Carnitine [mitochondrion]
   Genes: Slc22a29

1150. HMR 2775
   10Z,13Z,16Z-Docosatrienoylcarnitine [cytoplasm] + L-Carnitine [mitochondrion] → 10Z,13Z,16Z-Docosatrienoylcarnitine [mitochondrion] + L-Carnitine [cytoplasm]
   Genes: Slc22a1

1151. HMR 2775 (reversible)
   10Z,13Z,16Z-Docosatrienoylcarnitine [mitochondrion] + L-Carnitine [cytoplasm] → 10Z,13Z,16Z-Docosatrienoylcarnitine [cytoplasm] + L-Carnitine [mitochondrion]
   Genes: Slc22a1

1152. HMR 2775
   10Z,13Z,16Z-Docosatrienoylcarnitine [cytoplasm] + L-Carnitine [mitochondrion] → 10Z,13Z,16Z-Docosatrienoylcarnitine [mitochondrion] + L-Carnitine [cytoplasm]
   Genes: Slc25a20

1153. HMR 2775 (reversible)
   10Z,13Z,16Z-Docosatrienoylcarnitine [mitochondrion] + L-Carnitine [cytoplasm] → 10Z,13Z,16Z-Docosatrienoylcarnitine [cytoplasm] + L-Carnitine [mitochondrion]
   Genes: Slc25a20

1154. HMR 2775
   10Z,13Z,16Z-Docosatrienoylcarnitine [cytoplasm] + L-Carnitine [mitochondrion] → 10Z,13Z,16Z-Docosatrienoylcarnitine [mitochondrion] + L-Carnitine [cytoplasm]
   Genes: Slc25a29

1155. HMR 2775 (reversible)
   10Z,13Z,16Z-Docosatrienoylcarnitine [mitochondrion] + L-Carnitine [cytoplasm] → 10Z,13Z,16Z-Docosatrienoylcarnitine [cytoplasm] + L-Carnitine [mitochondrion]
   Genes: Slc25a29

1156. Carnitine O-Acetyltransferase
   10Z,13Z,16Z-Docosatrienoyl Coenzyme A + L-Carnitine → 10Z,13Z,16Z-Docosatrienoylcarnitine + Coenzyme A  (mitochondrion)
   Genes: Crat

1157. Carnitine O-Acetyltransferase (reversible)
   10Z,13Z,16Z-Docosatrienoylcarnitine + Coenzyme A → 10Z,13Z,16Z-Docosatrienoyl Coenzyme A + L-Carnitine  (mitochondrion)
   Genes: Crat

1158. Carnitine O-Acetyltransferase
   10Z,13Z,16Z-Docosatrienoyl Coenzyme A + L-Carnitine → 10Z,13Z,16Z-Docosatrienoylcarnitine + Coenzyme A  (mitochondrion)
   Genes: Cpt2

1159. Carnitine O-Acetyltransferase (reversible)
   10Z,13Z,16Z-Docosatrienoylcarnitine + Coenzyme A → 10Z,13Z,16Z-Docosatrienoyl Coenzyme A + L-Carnitine  (mitochondrion)
   Genes: Cpt2

1160. HMR 3520
   L-Carnitine [mitochondrion] + 4,8-Dimethylnonanoyl Carnitine [cytoplasm] → L-Carnitine [cytoplasm] + 4,8-Dimethylnonanoyl Carnitine [mitochondrion]

1161. HMR 3520 (reversible)
   L-Carnitine [cytoplasm] + 4,8-Dimethylnonanoyl Carnitine [mitochondrion] → L-Carnitine [mitochondrion] + 4,8-Dimethylnonanoyl Carnitine [cytoplasm]

1162. HMR 8418
   L-Carnitine [mitochondrion] + 2,6 Dimethylheptanoyl Carnitine [cytoplasm] → L-Carnitine [cytoplasm] + 2,6 Dimethylheptanoyl Carnitine [mitochondrion]

1163. HMR 8418 (reversible)
   L-Carnitine [cytoplasm] + 2,6 Dimethylheptanoyl Carnitine [mitochondrion] → L-Carnitine [mitochondrion] + 2,6 Dimethylheptanoyl Carnitine [cytoplasm]

1164. Carnitine transferase (reversible)
   L-Carnitine + 11Z-Octadecenoyl Coenzyme A → Coenzyme A + Octadecenoylcarnitine(7)  (mitochondrion)
   Genes: Crat

1165. Carnitine transferase
   Coenzyme A + Octadecenoylcarnitine(7) → L-Carnitine + 11Z-Octadecenoyl Coenzyme A  (mitochondrion)
   Genes: Crat

1166. Carnitine transferase (reversible)
   L-Carnitine + 11Z-Octadecenoyl Coenzyme A → Coenzyme A + Octadecenoylcarnitine(7)  (mitochondrion)
   Genes: Cpt2

Subsystem: Transport, mitochondrial